Triacylglycerol Degradation TG(16:0/18:1(9Z)/18:0) (SMP0012493, PW013356)

Organism: Arabidopsis thaliana
Category: Metabolite Pathway / Metabolic

Description
In higher plants, the primary seed storage reserve is triacylglycerol rather than carbohydrates. Thus, triacylglycerol degradation is an important pathway from which plants obtain energy for growth. First, triacylglycerol lipase, an enzyme localized to the oil body (storage vacuole) membrane, catalyzes the conversion of a triglyceride into a 1,2-diglyceride. Second, the predicted enzyme diglyceride lipase (coloured orange in the image) is theorized to catalyze the conversion of a 1,2-diglyceride iinto a 2-acylglycerol. Third, a 2-acylglycerol is spontaneously converted into a 1-monoglyceride. Fourth, acylhydrolase catalyzes the conversion of a 1-monoglyceride into glycerol. Fifth, glycerol kinase catalyzes the conversion of glycerol into glycerol 3-phosphate. Sixth, glycerol-3-phosphate dehydrogenase (coloured dark green in the image), localized to the mitochondrial inner membrane, catalyzes the conversion of glycerol 3-phosphate into glycerone phosphate.

Reactions
1. TG(16:0/18:1(9Z)/18:0) + Water => DG(16:0/18:1(9Z)/0:0) + Stearic acid + Hydrogen Ion; catalyst: triacylglycerol lipase (SDP1); EC 3.1.1.3
2. Water + DG(16:0/18:1(9Z)/0:0) => Palmitic acid + MG(0:0/18:1(9Z)/0:0) + Hydrogen Ion; catalyst: diglyceride lipase (?); EC 3.1.1.34/3.1.1.79
3. MG(0:0/18:1(9Z)/0:0) => MG(18:1(9Z)/0:0/0:0); spontaneous
4. Water + MG(18:1(9Z)/0:0/0:0) => Glycerol + Oleic acid + Hydrogen Ion; catalyst: acylhydrolase (DSEL); EC 3.1.1.23
5. Glycerol + Adenosine triphosphate <=> Adenosine diphosphate + Hydrogen Ion + Glycerol 3-phosphate; catalyst: glycerol kinase (NHO1); EC 2.7.1.30
6. Transport: Glycerol 3-phosphate [Cytosol] => Glycerol 3-phosphate [Mitochondrial Inner Membrane]; transporter: glycerol 3-phosphate transporter (?)
7. Glycerol 3-phosphate + an electron-transfer quinone => Glycerone phosphate + electron-transfer quinol; catalyst: glycerol-3-phosphate dehydrogenase (SDP6); EC 1.1.5.3

Linked pathways
diacylglycerol and triacylglycerol biosynthesis via TG(16:0/18:1(9Z)/18:0)

Proteins
glycerol kinase (NHO1, Q9M8L4); acylhydrolase (DSEL, O49523); glycerol 3-phosphate transporter (?, Z0Z000); glycerol-3-phosphate dehydrogenase (SDP6, Q9SS48); diglyceride lipase (?, Z0Z000); triacylglycerol lipase (SDP1, Q9LZA6)

Metabolites
Adenosine diphosphate; Adenosine triphosphate; DG(16:0/18:1(9Z)/0:0); Glycerol; Glycerol 3-phosphate; Glycerone phosphate; Hydrogen Ion; MG(0:0/18:1(9Z)/0:0); MG(18:1(9Z)/0:0/0:0); Oleic acid; Palmitic acid; Stearic acid; TG(16:0/18:1(9Z)/18:0); Water; an electron-transfer quinone; electron-transfer quinol

References
PMID 22303259, PMID 21477884, PMID 14756771, PMID 12586344, PMID 11130712, PMID 27862469, PMID 11130713